Beta oxidation of even-chain fatty acids (mitochondrial) in Homo sapiens
Subsystem of blankName (saracardoso/Metabolic_Models), a genome-scale metabolic model of Homo sapiens. It holds 59 reactions and 13 genes.

reaction | equation | compartment | EC | gene rule | PMID
MAR03107 | docosanoyl-CoA + FAD -> (2E)-docosenoyl-CoA + FADH2 | mitochondria | 1.3.8.7, 1.3.8.8, 1.3.8.9, 1.3.99.- | ACADVL or ACADL or ACADM or ACAD9 | -
MAR03108 | (2E)-docosenoyl-CoA + H2O -> 3-hydroxydocosanoyl-CoA | mitochondria | 4.2.1.17 | HADHA and EHHADH and ECHS1 | -
MAR03109 | 3-hydroxydocosanoyl-CoA + NAD+ -> 3-oxodocosanoyl-CoA + H+ + NADH | mitochondria | 1.1.1.35, 1.1.1.211 | HSD17B10 and HADHA and HADH | -
MAR03110 | 3-oxodocosanoyl-CoA + CoA -> acetyl-CoA + eicosanoyl-CoA | mitochondria | 2.3.1.16, 1.1.1.211 | HADHA and HADHB and ACAA2 | -
MAR03111 | eicosanoyl-CoA + FAD -> (2E)-eicosenoyl-CoA + FADH2 | mitochondria | 1.3.8.7, 1.3.8.8, 1.3.8.9, 1.3.99.- | ACADVL or ACADL or ACADM or ACAD9 | -
MAR03112 | (2E)-eicosenoyl-CoA + H2O -> 3-hydroxyeicosanoyl-CoA | mitochondria | 4.2.1.17 | HADHA and EHHADH and ECHS1 | -
MAR03113 | 3-hydroxyeicosanoyl-CoA + NAD+ -> 3-oxoeicosanoyl-CoA + H+ + NADH | mitochondria | 1.1.1.35, 1.1.1.211 | HSD17B10 and HADHA and HADH | -
MAR03114 | 3-oxoeicosanoyl-CoA + CoA -> acetyl-CoA + stearoyl-CoA | mitochondria | 2.3.1.16, 1.1.1.211 | HADHA and HADHB and ACAA2 | -
MAR03115 | FAD + stearoyl-CoA -> (2E)-octadecenoyl-CoA + FADH2 | mitochondria | 1.3.8.7, 1.3.8.8, 1.3.8.9, 1.3.99.- | ACADVL or ACADL or ACADM or ACAD9 | -
MAR03116 | (2E)-octadecenoyl-CoA + H2O -> 3-hydroxyoctadecanoyl-CoA | mitochondria | 4.2.1.17 | HADHA and EHHADH and ECHS1 | -
MAR03117 | 3-hydroxyoctadecanoyl-CoA + NAD+ -> 3-oxooctadecanoyl-CoA + H+ + NADH | mitochondria | 1.1.1.35, 1.1.1.211 | HSD17B10 and HADHA and HADH | -
MAR03118 | 3-oxooctadecanoyl-CoA + CoA -> acetyl-CoA + palmitoyl-CoA | mitochondria | 2.3.1.16, 1.1.1.211 | HADHA and HADHB and ACAA2 | -
MAR03121 | FAD + palmitoyl-CoA -> (2E)-hexadecenoyl-CoA + FADH2 | mitochondria | 1.3.8.7, 1.3.8.8, 1.3.8.9, 1.3.99.- | ACADVL or ACADL or ACADM or ACAD9 | 13295225, 1540149 Closed in the default model.
MAR03122 | (2E)-hexadecenoyl-CoA + H2O -> (S)-3-hydroxyhexadecanoyl-CoA | mitochondria | 4.2.1.17 | HADHA and EHHADH and ECHS1 | 8012501, 8188243, 1550553
MAR03123 | (S)-3-hydroxyhexadecanoyl-CoA + NAD+ -> 3-oxopalmitoyl-CoA + H+ + NADH | mitochondria | 1.1.1.35, 1.1.1.211 | HSD17B10 and HADHA and HADH | 10231530, 10329704, 1550553, 1651711, 7150615, 8188243, 8687463, 9553139
MAR03125 | 3-oxopalmitoyl-CoA + CoA -> acetyl-CoA + myristoyl-CoA | mitochondria | 2.3.1.16, 1.1.1.211 | HADHA and HADHB and ACAA2 | 10706581, 1121274, 1679347, 3194209, 6378901, 8241273
MAR03128 | FAD + myristoyl-CoA -> (2E)-tetradecenoyl-CoA + FADH2 | mitochondria | 1.3.8.7, 1.3.8.8, 1.3.8.9, 1.3.99.- | ACADVL or ACADL or ACADM or ACAD9 | 13295225, 1540149 Closed in the default model.
MAR03129 | (2E)-tetradecenoyl-CoA + H2O -> (S)-3-hydroxytetradecanoyl-CoA | mitochondria | 4.2.1.17 | HADHA and EHHADH and ECHS1 | 8012501, 8188243, 1550553
MAR03130 | (S)-3-hydroxytetradecanoyl-CoA + NAD+ -> 3-oxotetradecanoyl-CoA + H+ + NADH | mitochondria | 1.1.1.35, 1.1.1.211 | HSD17B10 and HADHA and HADH | 10231530, 10329704, 1550553, 1651711, 7150615, 8188243, 8687463, 9553139, 1550553
MAR03132 | 3-oxotetradecanoyl-CoA + CoA -> acetyl-CoA + lauroyl-CoA | mitochondria | 2.3.1.16, 1.1.1.211 | HADHA and HADHB and ACAA2 | 1121274, 1679347, 3194209, 6378901, 8241273, 1550553
MAR03135 | FAD + lauroyl-CoA -> (2E)-dodecenoyl-CoA + FADH2 | mitochondria | 1.3.8.7, 1.3.8.8, 1.3.8.9, 1.3.99.- | ACADVL or ACADL or ACADM or ACAD9 | 13295225, 1540149 Closed in the default model.
MAR03136 | (2E)-dodecenoyl-CoA + H2O -> (S)-3-hydroxydodecanoyl-CoA | mitochondria | 4.2.1.17 | HADHA and EHHADH and ECHS1 | 8012501, 8188243, 13295248
MAR03137 | (S)-3-hydroxydodecanoyl-CoA + NAD+ -> 3-oxododecanoyl-CoA + H+ + NADH | mitochondria | 1.1.1.35, 1.1.1.211 | HSD17B10 and HADHA and HADH | 10231530, 10329704, 1550553, 1651711, 7150615, 8188243, 8687463, 9553139, 8687463
MAR03139 | 3-oxododecanoyl-CoA + CoA -> acetyl-CoA + decanoyl-CoA | mitochondria | 2.3.1.16, 1.1.1.211 | HADHA and HADHB and ACAA2 | 1121274, 1679347, 3194209, 6378901, 8241273, 1550553
MAR03142 | decanoyl-CoA + FAD -> (2E)-decenoyl-CoA + FADH2 | mitochondria | 1.3.8.7, 1.3.99.- | ACADM or ACAD9 | 13295225, 3597357
MAR03143 | (2E)-decenoyl-CoA + H2O -> (S)-hydroxydecanoyl-CoA | mitochondria | 4.2.1.17 | HADHA and EHHADH and ECHS1 | 8012501, 8188243, 13295248
MAR03144 | (S)-hydroxydecanoyl-CoA + NAD+ -> 3-oxodecanoyl-CoA + H+ + NADH | mitochondria | 1.1.1.35, 1.1.1.211 | HSD17B10 and HADHA and HADH | 10231530, 10329704, 1550553, 1651711, 7150615, 8188243, 8687463, 9553139, 8687463
MAR03146 | 3-oxodecanoyl-CoA + CoA -> acetyl-CoA + octanoyl-CoA | mitochondria | 2.3.1.16, 1.1.1.211 | HADHA and HADHB and ACAA2 | 1121274, 1679347, 3194209, 6378901, 8241273, 1550553
MAR03149 | FAD + octanoyl-CoA -> (2E)-octenoyl-CoA + FADH2 | mitochondria | 1.3.8.7, 1.3.99.- | ACADM or ACAD9 | 13295225, 3597357
MAR03150 | (2E)-octenoyl-CoA + H2O -> (S)-hydroxyoctanoyl-CoA | mitochondria | 4.2.1.17 | HADHA and EHHADH and ECHS1 | 8012501, 8188243, 13295248
MAR03151 | (S)-hydroxyoctanoyl-CoA + NAD+ -> 3-oxooctanoyl-CoA + H+ + NADH | mitochondria | 1.1.1.35, 1.1.1.211 | HSD17B10 and HADHA and HADH | 10231530, 10329704, 1550553, 1651711, 7150615, 8188243, 8687463, 9553139, 8687463
MAR03153 | 3-oxooctanoyl-CoA + CoA -> acetyl-CoA + hexanoyl-CoA | mitochondria | 2.3.1.16, 1.1.1.211 | HADHA and HADHB and ACAA2 | 1121274, 1679347, 3194209, 6378901, 8241273, 1550553
MAR03156 | FAD + hexanoyl-CoA -> (2E)-hexenoyl-CoA + FADH2 | mitochondria | 1.3.8.5 | ACADSB | 13295225, 3597357
MAR03157 | (2E)-hexenoyl-CoA + H2O -> (S)-hydroxyhexanoyl-CoA | mitochondria | 4.2.1.17 | HADHA and EHHADH and ECHS1 | 8012501, 8188243, 13295248
MAR03158 | (S)-hydroxyhexanoyl-CoA + NAD+ -> 3-oxohexanoyl-CoA + H+ + NADH | mitochondria | 1.1.1.35, 1.1.1.211 | HSD17B10 and HADHA and HADH | 10231530, 10329704, 1550553, 1651711, 7150615, 8188243, 8687463, 9553139, 8687463
MAR03160 | 3-oxohexanoyl-CoA + CoA -> acetyl-CoA + butyryl-CoA | mitochondria | 2.3.1.16, 1.1.1.211 | HADHA and HADHB and ACAA2 | 10806397, 1121274, 1679347, 1735445, 1979337, 2048733, 3194209, 6378901, 8241273, 1550553
MAR03398 | (9E)-tetradecenoyl-CoA + 6 CoA + 5 FAD + 6 H2O + 6 NAD+ -> 7 acetyl-CoA + 5 FADH2 + 6 H+ + 6 NADH | mitochondria | 4.2.1.17, 1.1.1.35, 1.1.1.211, 1.3.8.7, 1.3.8.8, 1.3.8.9, 2.3.1.16 | ACAA1 or HSD17B10 or ACADVL or HADHA or ACADL or ACADM or ECHS1 or HADHB or HADH or ACAA2 or ACAD9 | -
MAR03406 | (13Z)-octadecenoyl-CoA + 8 CoA + 7 FAD + 8 H2O + 8 NAD+ -> 9 acetyl-CoA + 7 FADH2 + 8 H+ + 8 NADH | mitochondria | 4.2.1.17, 1.1.1.35, 1.1.1.211, 1.3.8.7, 1.3.8.8, 1.3.8.9, 2.3.1.16 | ACAA1 or HSD17B10 or ACADVL or HADHA or ACADL or ACADM or ECHS1 or HADHB or HADH or ACAA2 or ACAD9 | -
MAR03407 | (9E)-octadecenoyl-CoA + 8 CoA + 7 FAD + 8 H2O + 8 NAD+ -> 9 acetyl-CoA + 7 FADH2 + 8 H+ + 8 NADH | mitochondria | 4.2.1.17, 1.1.1.35, 1.1.1.211, 1.3.8.7, 1.3.8.8, 1.3.8.9, 2.3.1.16 | ACAA1 or HSD17B10 or ACADVL or HADHA or ACADL or ACADM or ECHS1 or HADHB or HADH or ACAA2 or ACAD9 | -
MAR03408 | (7Z)-octadecenoyl-CoA + 8 CoA + 7 FAD + 8 H2O + 8 NAD+ -> 9 acetyl-CoA + 7 FADH2 + 8 H+ + 8 NADH | mitochondria | 4.2.1.17, 1.1.1.35, 1.1.1.211, 1.3.8.7, 1.3.8.8, 1.3.8.9, 2.3.1.16 | ACAA1 or HSD17B10 or ACADVL or HADHA or ACADL or ACADM or ECHS1 or HADHB or HADH or ACAA2 or ACAD9 | -
MAR03409 | (6Z,9Z)-octadecadienoyl-CoA + 8 CoA + 6 FAD + 8 H2O + 8 NAD+ -> 9 acetyl-CoA + 6 FADH2 + 8 H+ + 8 NADH | mitochondria | 4.2.1.17, 1.1.1.35, 1.1.1.211, 1.3.8.7, 1.3.8.8, 1.3.8.9, 2.3.1.16 | ACAA1 or HSD17B10 or ACADVL or HADHA or ACADL or ACADM or ECHS1 or HADHB or HADH or ACAA2 or ACAD9 | - Closed in the default model.
MAR03411 | 9-eicosenoyl-CoA + 9 CoA + 8 FAD + 9 H2O + 9 NAD+ -> 10 acetyl-CoA + 8 FADH2 + 9 H+ + 9 NADH | mitochondria | 4.2.1.17, 1.1.1.35, 1.1.1.211, 1.3.8.7, 1.3.8.8, 1.3.8.9, 2.3.1.16 | ACAA1 or HSD17B10 or ACADVL or HADHA or ACADL or ACADM or ECHS1 or HADHB or HADH or ACAA2 or ACAD9 | -
MAR03413 | (8Z,11Z)-eicosadienoyl-CoA + 9 CoA + 7 FAD + 9 H2O + 9 NAD+ -> 10 acetyl-CoA + 7 FADH2 + 9 H+ + 9 NADH | mitochondria | 4.2.1.17, 1.1.1.35, 1.1.1.211, 1.3.8.7, 1.3.8.8, 1.3.8.9, 2.3.1.16 | ACAA1 or HSD17B10 or ACADVL or HADHA or ACADL or ACADM or ECHS1 or HADHB or HADH or ACAA2 or ACAD9 | -
MAR03414 | (5Z,8Z,11Z)-eicosatrienoyl-CoA + 9 CoA + 6 FAD + 9 H2O + 9 NAD+ -> 10 acetyl-CoA + 6 FADH2 + 9 H+ + 9 NADH | mitochondria | 4.2.1.17, 1.1.1.35, 1.1.1.211, 1.3.8.7, 1.3.8.8, 1.3.8.9, 2.3.1.16 | ACAA1 or HSD17B10 or ACADVL or HADHA or ACADL or ACADM or ECHS1 or HADHB or HADH or ACAA2 or ACAD9 | -
MAR03416 | (11Z)-docosenoyl-CoA + 10 CoA + 9 FAD + 10 H2O + 10 NAD+ -> 11 acetyl-CoA + 9 FADH2 + 10 H+ + 10 NADH | mitochondria | 4.2.1.17, 1.1.1.35, 1.1.1.211, 1.3.8.7, 1.3.8.8, 1.3.8.9, 2.3.1.16 | ACAA1 or HSD17B10 or ACADVL or HADHA or ACADL or ACADM or ECHS1 or HADHB or HADH or ACAA2 or ACAD9 | -
MAR03421 | (7Z,10Z,13Z,16Z)-docosatetraenoyl-CoA + 10 CoA + 6 FAD + 10 H2O + 10 NAD+ -> 11 acetyl-CoA + 6 FADH2 + 10 H+ + 10 NADH | mitochondria | 4.2.1.17, 1.1.1.35, 1.1.1.211, 1.3.8.7, 1.3.8.8, 1.3.8.9, 2.3.1.16 | ACAA1 or HSD17B10 or ACADVL or HADHA or ACADL or ACADM or ECHS1 or HADHB or HADH or ACAA2 or ACAD9 | - Closed in the default model.
MAR03422 | (4Z,7Z,10Z,13Z,16Z)-docosapentaenoyl-CoA + 10 CoA + 5 FAD + 10 H2O + 10 NAD+ -> 11 acetyl-CoA + 5 FADH2 + 10 H+ + 10 NADH | mitochondria | 4.2.1.17, 1.1.1.35, 1.1.1.211, 1.3.8.7, 1.3.8.8, 1.3.8.9, 2.3.1.16 | ACAA1 or HSD17B10 or ACADVL or HADHA or ACADL or ACADM or ECHS1 or HADHB or HADH or ACAA2 or ACAD9 | - Closed in the default model.
MAR03423 | (11Z,14Z)-eicosadienoyl-CoA + 9 CoA + 7 FAD + 9 H2O + 9 NAD+ -> 10 acetyl-CoA + 7 FADH2 + 9 H+ + 9 NADH | mitochondria | 4.2.1.17, 1.1.1.35, 1.1.1.211, 1.3.8.7, 1.3.8.8, 1.3.8.9, 2.3.1.16 | ACAA1 or HSD17B10 or ACADVL or HADHA or ACADL or ACADM or ECHS1 or HADHB or HADH or ACAA2 or ACAD9 | -
MAR03424 | (13Z,16Z)-docosadienoyl-CoA + 10 CoA + 8 FAD + 10 H2O + 10 NAD+ -> 11 acetyl-CoA + 8 FADH2 + 10 H+ + 10 NADH | mitochondria | 4.2.1.17, 1.1.1.35, 1.1.1.211, 1.3.8.7, 1.3.8.8, 1.3.8.9, 2.3.1.16 | ACAA1 or HSD17B10 or ACADVL or HADHA or ACADL or ACADM or ECHS1 or HADHB or HADH or ACAA2 or ACAD9 | -
MAR03425 | 10,13,16-docosatrienoyl-CoA + 10 CoA + 7 FAD + 10 H2O + 10 NAD+ -> 11 acetyl-CoA + 7 FADH2 + 10 H+ + 10 NADH | mitochondria | 4.2.1.17, 1.1.1.35, 1.1.1.211, 1.3.8.7, 1.3.8.8, 1.3.8.9, 2.3.1.16 | ACAA1 or HSD17B10 or ACADVL or HADHA or ACADL or ACADM or ECHS1 or HADHB or HADH or ACAA2 or ACAD9 | -
MAR03426 | 8 CoA + 5 FAD + 8 H2O + linolenoyl-CoA + 8 NAD+ -> 9 acetyl-CoA + 5 FADH2 + 8 H+ + 8 NADH | mitochondria | 4.2.1.17, 1.1.1.35, 1.1.1.211, 1.3.8.7, 1.3.8.8, 1.3.8.9, 2.3.1.16 | ACAA1 or HSD17B10 or ACADVL or HADHA or ACADL or ACADM or ECHS1 or HADHB or HADH or ACAA2 or ACAD9 | - Closed in the default model.
MAR09719 | (6Z,9Z,12Z,15Z)-octadecatetraenoyl-CoA + 8 CoA + 4 FAD + 8 H2O + 8 NAD+ -> 9 acetyl-CoA + 4 FADH2 + 8 H+ + 8 NADH | mitochondria | 4.2.1.17, 1.1.1.35, 1.1.1.211, 1.3.8.7, 1.3.8.8, 1.3.8.9, 2.3.1.16 | ACAA1 or HSD17B10 or ACADVL or HADHA or ACADL or ACADM or ECHS1 or HADHB or HADH or ACAA2 or ACAD9 | - Closed in the default model.
MAR03427 | (8Z,11Z,14Z,17Z)-eicosatetraenoyl-CoA + 9 CoA + 5 FAD + 9 H2O + 9 NAD+ -> 10 acetyl-CoA + 5 FADH2 + 9 H+ + 9 NADH | mitochondria | 4.2.1.17, 1.1.1.35, 1.1.1.211, 1.3.8.7, 1.3.8.8, 1.3.8.9, 2.3.1.16 | ACAA1 or HSD17B10 or ACADVL or HADHA or ACADL or ACADM or ECHS1 or HADHB or HADH or ACAA2 or ACAD9 | - Closed in the default model.
MAR03428 | (5Z,8Z,11Z,14Z,17Z)-eicosapentaenoyl-CoA + 9 CoA + 4 FAD + 9 H2O + 9 NAD+ -> 10 acetyl-CoA + 4 FADH2 + 9 H+ + 9 NADH | mitochondria | 4.2.1.17, 1.1.1.35, 1.1.1.211, 1.3.8.7, 1.3.8.8, 1.3.8.9, 2.3.1.16 | ACAA1 or HSD17B10 or ACADVL or HADHA or ACADL or ACADM or ECHS1 or HADHB or HADH or ACAA2 or ACAD9 | - Closed in the default model.
MAR03429 | (7Z,10Z,13Z,16Z,19Z)-docosapentaenoyl-CoA + 10 CoA + 5 FAD + 10 H2O + 10 NAD+ -> 11 acetyl-CoA + 5 FADH2 + 10 H+ + 10 NADH | mitochondria | 4.2.1.17, 1.1.1.35, 1.1.1.211, 1.3.8.7, 1.3.8.8, 1.3.8.9, 2.3.1.16 | ACAA1 or HSD17B10 or ACADVL or HADHA or ACADL or ACADM or ECHS1 or HADHB or HADH or ACAA2 or ACAD9 | -
MAR03430 | (4Z,7Z,10Z,13Z,16Z,19Z)-docosahexaenoyl-CoA + 10 CoA + 4 FAD + 10 H2O + 10 NAD+ -> 11 acetyl-CoA + 4 FADH2 + 10 H+ + 10 NADH | mitochondria | 4.2.1.17, 1.1.1.35, 1.1.1.211, 1.3.8.7, 1.3.8.8, 1.3.8.9, 2.3.1.16 | ACAA1 or HSD17B10 or ACADVL or HADHA or ACADL or ACADM or ECHS1 or HADHB or HADH or ACAA2 or ACAD9 | - Closed in the default model.
MAR03431 | (11Z,14Z,17Z)-eicosatrienoyl-CoA + 9 CoA + 6 FAD + 9 H2O + 9 NAD+ -> 10 acetyl-CoA + 6 FADH2 + 9 H+ + 9 NADH | mitochondria | 4.2.1.17, 1.1.1.35, 1.1.1.211, 1.3.8.7, 1.3.8.8, 1.3.8.9, 2.3.1.16 | ACAA1 or HSD17B10 or ACADVL or HADHA or ACADL or ACADM or ECHS1 or HADHB or HADH or ACAA2 or ACAD9 | -
MAR03432 | 13,16,19-docosatrienoyl-CoA + 10 CoA + 7 FAD + 10 H2O + 10 NAD+ -> 11 acetyl-CoA + 7 FADH2 + 10 H+ + 10 NADH | mitochondria | 4.2.1.17, 1.1.1.35, 1.1.1.211, 1.3.8.7, 1.3.8.8, 1.3.8.9, 2.3.1.16 | ACAA1 or HSD17B10 or ACADVL or HADHA or ACADL or ACADM or ECHS1 or HADHB or HADH or ACAA2 or ACAD9 | -
MAR03433 | 10,13,16,19-docosatetraenoyl-CoA + 10 CoA + 6 FAD + 10 H2O + 10 NAD+ -> 11 acetyl-CoA + 6 FADH2 + 10 H+ + 10 NADH | mitochondria | 4.2.1.17, 1.1.1.35, 1.1.1.211, 1.3.8.7, 1.3.8.8, 1.3.8.9, 2.3.1.16 | ACAA1 or HSD17B10 or ACADVL or HADHA or ACADL or ACADM or ECHS1 or HADHB or HADH or ACAA2 or ACAD9 | -

Genes: ACADVL, ACADL, ACADM, ACAD9, HADHA, EHHADH, ECHS1, HSD17B10, HADH, HADHB, ACAA2, ACADSB, ACAA1